One subsystem of AGORA 1.03 Fusobacterium nucleatum subsp. animalis 3_1_33, a genome-scale metabolic model of Fusobacterium nucleatum subsp. animalis 3_1_33: 6 reactions and 6 genes.

reaction | equation | compartment | EC | gene rule | PMID
glutamate racemase | D-Glutamate <=> L-glutamate(1-) | cytosol | 5.1.1.3 | 469603.3.peg.2058 or 469603.3.peg.973 | -
Glutamine Synthetase | ATP + L-glutamate(1-) + Ammonium => ADP + L-glutamine + proton + hydrogenphosphate | cytosol | 6.3.1.2 | 469603.3.peg.272 | -
glutaminase | L-glutamine + Water => L-glutamate(1-) + Ammonium | cytosol | 1.4.1.13, 1.4.7.1, 3.5.1.2 | 469603.3.peg.1619 | -
Glutamate Decarboxylase | L-glutamate(1-) + proton => 4-Aminobutanoate + carbon dioxide | cytosol | 4.1.1.15 | 469603.3.peg.17 | -
glutamate dehydrogenase (NAD) | L-glutamate(1-) + Water + Nicotinamide adenine dinucleotide => 2-Oxoglutarate + proton + Nicotinamide adenine dinucleotide - reduced + Ammonium | cytosol | 1.4.1.2, 1.4.1.3, 1.4.1.4 | 469603.3.peg.873 | -
glutamate dehydrogenase (NADP) | L-glutamate(1-) + Water + Nicotinamide adenine dinucleotide phosphate <=> 2-Oxoglutarate + proton + Nicotinamide adenine dinucleotide phosphate - reduced + Ammonium | cytosol | 1.4.1.13, 1.4.1.3, 1.4.1.4 | 469603.3.peg.873 | -

Genes: 469603.3.peg.272, 469603.3.peg.17, 469603.3.peg.873, 469603.3.peg.1619, 469603.3.peg.2058, 469603.3.peg.973

Subsystem: Glutamate metabolism